2-Oxocarboxylic acid metabolism - Streptococcus infantarius subsp. infantarius
KEGG pathway sif01210
Organism: Streptococcus infantarius subsp. infantarius (Prokaryotes > Bacteria > Bacilli > Streptococcus)
Derived from the reference map by orthology, which does not show that the pathway is active here.
Class: Pathway map

[Valine/isoleucine biosynthesis, pyruvate => valine / 2-oxobutanoate => isoleucine (module M00019, complete in this genome)]
Step 1: Pyruvate => (S)-2-Acetolactate. (S)-2-Acetolactate + CO2 <=> 2 Pyruvate (R00226, EC 2.2.1.6). Catalysed by acetolactate synthase I/II/III large subunit: ilvB (Sinf_0288), alsS (Sinf_0653); acetolactate synthase I/III small subunit: ilvH (Sinf_0289).
Step 2: (S)-2-Acetolactate <=> 3-Hydroxy-3-methyl-2-oxobutanoic acid (R05071, EC 1.1.1.86). Catalysed by ketol-acid reductoisomerase: ilvC (Sinf_0290).
Step 3: 3-Hydroxy-3-methyl-2-oxobutanoic acid => (R)-2,3-Dihydroxy-3-methylbutanoate. (R)-2,3-Dihydroxy-3-methylbutanoate + NADP+ <=> 3-Hydroxy-3-methyl-2-oxobutanoic acid + NADPH + H+ (R04440, EC 1.1.1.86). Catalysed by ketol-acid reductoisomerase: ilvC.
Alternative to steps 2-3: (S)-2-Acetolactate => (R)-2,3-Dihydroxy-3-methylbutanoate. (R)-2,3-Dihydroxy-3-methylbutanoate + NADP+ <=> (S)-2-Acetolactate + NADPH + H+ (R04439, EC 1.1.1.86). Catalysed by ketol-acid reductoisomerase: ilvC.
Step 4: (R)-2,3-Dihydroxy-3-methylbutanoate => 3-Methyl-2-oxobutanoic acid. (R)-2,3-Dihydroxy-3-methylbutanoate <=> 3-Methyl-2-oxobutanoic acid + H2O (R04441, EC 4.2.1.9). Catalysed by dihydroxy-acid dehydratase: ilvD (Sinf_0287).
Step 5: 3-Methyl-2-oxobutanoic acid <=> L-Valine. L-Valine + 2-Oxoglutarate <=> 3-Methyl-2-oxobutanoic acid + L-Glutamate (R01214, EC 2.6.1.42). Catalysed by branched-chain amino acid aminotransferase: ilvE (Sinf_0744).
Step 6: New starting compound: 2-Oxobutanoate => (S)-2-Aceto-2-hydroxybutanoate. Pyruvate + 2-Oxobutanoate <=> (S)-2-Aceto-2-hydroxybutanoate + CO2 (R08648, EC 2.2.1.6). Catalysed by acetolactate synthase I/II/III large subunit: ilvB, alsS; acetolactate synthase I/III small subunit: ilvH.
Step 7: (S)-2-Aceto-2-hydroxybutanoate <=> (R)-3-Hydroxy-3-methyl-2-oxopentanoate (R05069, EC 1.1.1.86). Catalysed by ketol-acid reductoisomerase: ilvC.
Step 8: (R)-3-Hydroxy-3-methyl-2-oxopentanoate => (R)-2,3-Dihydroxy-3-methylpentanoate. (R)-2,3-Dihydroxy-3-methylpentanoate + NADP+ <=> (R)-3-Hydroxy-3-methyl-2-oxopentanoate + NADPH + H+ (R05068, EC 1.1.1.86). Catalysed by ketol-acid reductoisomerase: ilvC.
Step 9: (R)-2,3-Dihydroxy-3-methylpentanoate => (S)-3-Methyl-2-oxopentanoic acid. (R)-2,3-Dihydroxy-3-methylpentanoate <=> (S)-3-Methyl-2-oxopentanoic acid + H2O (R05070, EC 4.2.1.9). Catalysed by dihydroxy-acid dehydratase: ilvD.
Step 10: (S)-3-Methyl-2-oxopentanoic acid <=> L-Isoleucine. L-Isoleucine + 2-Oxoglutarate <=> (S)-3-Methyl-2-oxopentanoic acid + L-Glutamate (R02199, EC 2.6.1.42). Catalysed by branched-chain amino acid aminotransferase: ilvE.

[Citrate cycle, first carbon oxidation, oxaloacetate => 2-oxoglutarate (module M00010, complete in this genome)]
Step 1: Oxaloacetate + Acetyl-CoA => Citrate. Citrate + CoA <=> Acetyl-CoA + H2O + Oxaloacetate (R00351, EC 2.3.3.1, 2.3.3.5). Catalysed by citrate synthase: citA (Sinf_0581).
Step 2: Citrate => Isocitrate. Citrate <=> cis-Aconitate + H2O (R01325, EC 4.2.1.3). Catalysed by aconitate hydratase: citB (Sinf_0580). Then: Isocitrate <=> cis-Aconitate + H2O (R01900, EC 4.2.1.3). Catalysed by aconitate hydratase: citB. Alternatively: Citrate <=> Isocitrate (R01324, EC 4.2.1.3). Catalysed by aconitate hydratase: citB.
Step 3: Isocitrate => 2-Oxoglutarate. Isocitrate + NADP+ <=> Oxalosuccinate + NADPH + H+ (R01899, EC 1.1.1.42). Catalysed by isocitrate dehydrogenase: icd (Sinf_0582). Then: Oxalosuccinate <=> 2-Oxoglutarate + CO2 (R00268, EC 1.1.1.42). Catalysed by isocitrate dehydrogenase: icd. Alternatively: Isocitrate + NADP+ <=> 2-Oxoglutarate + CO2 + NADPH + H+ (R00267, EC 1.1.1.42). Catalysed by isocitrate dehydrogenase: icd.

[Leucine biosynthesis, 2-oxoisovalerate => 2-oxoisocaproate (module M00432, complete in this genome)]
Step 1: 3-Methyl-2-oxobutanoic acid + Acetyl-CoA => alpha-Isopropylmalate. alpha-Isopropylmalate + CoA <=> Acetyl-CoA + 3-Methyl-2-oxobutanoic acid + H2O (R01213, EC 2.3.3.13). Catalysed by 2-isopropylmalate synthase: leuA (Sinf_0591).
Step 2: alpha-Isopropylmalate => (2R,3S)-3-Isopropylmalate. alpha-Isopropylmalate <=> 2-Isopropylmaleate + H2O (R03968, EC 4.2.1.33). Catalysed by 3-isopropylmalate/(R)-2-methylmalate dehydratase large subunit: leuC (Sinf_0594); 3-isopropylmalate/(R)-2-methylmalate dehydratase small subunit: leuD (Sinf_0595). Then: (2R,3S)-3-Isopropylmalate <=> 2-Isopropylmaleate + H2O (R04001, EC 4.2.1.33). Catalysed by 3-isopropylmalate/(R)-2-methylmalate dehydratase large subunit: leuC; 3-isopropylmalate/(R)-2-methylmalate dehydratase small subunit: leuD.
Step 3: (2R,3S)-3-Isopropylmalate => 4-Methyl-2-oxopentanoate. (2R,3S)-3-Isopropylmalate + NAD+ <=> (2S)-2-Isopropyl-3-oxosuccinate + NADH + H+ (R04426, EC 1.1.1.85). Catalysed by 3-isopropylmalate dehydrogenase: leuB (Sinf_0592). Then: 4-Methyl-2-oxopentanoate + CO2 <=> (2S)-2-Isopropyl-3-oxosuccinate (R01652). Non-enzymatic.

[Ornithine biosynthesis, glutamate => ornithine (module M00028, partly present)]
Step 1: L-Glutamate => N-Acetyl-L-glutamate. Acetyl-CoA + L-Glutamate <=> CoA + N-Acetyl-L-glutamate (R00259, EC 2.3.1.1). Catalysed by glutamate N-acetyltransferase / amino-acid N-acetyltransferase: argJ (Sinf_0567).
Step 2: N-Acetyl-L-glutamate => N-Acetyl-L-glutamate 5-phosphate. Reaction R02649. No gene is listed for this step.
Step 3: N-Acetyl-L-glutamate 5-phosphate => N-Acetyl-L-glutamate 5-semialdehyde. N-Acetyl-L-glutamate 5-semialdehyde + Orthophosphate + NADP+ <=> N-Acetyl-L-glutamate 5-phosphate + NADPH + H+ (R03443, EC 1.2.1.38). Catalysed by N-acetyl-gamma-glutamyl-phosphate reductase: argC (Sinf_0566).
Step 4: N-Acetyl-L-glutamate 5-semialdehyde => N-Acetylornithine. N-Acetylornithine + 2-Oxoglutarate <=> N-Acetyl-L-glutamate 5-semialdehyde + L-Glutamate (R02283, EC 2.6.1.11). Catalysed by acetylornithine/N-succinyldiaminopimelate aminotransferase: argD (Sinf_0569).
Step 5: N-Acetylornithine => L-Ornithine. N-Acetylornithine + L-Glutamate <=> L-Ornithine + N-Acetyl-L-glutamate (R02282, EC 2.3.1.35). Catalysed by glutamate N-acetyltransferase / amino-acid N-acetyltransferase: argJ.

[Isoleucine biosynthesis, pyruvate => 2-oxobutanoate (module M00535, partly present)]
Step 1: Pyruvate => (R)-2-Methylmalate. Reaction R07399. No gene is listed for this step.
Step 2: (R)-2-Methylmalate => 2-Methylmaleate. (R)-2-Methylmalate <=> 2-Methylmaleate + H2O (R03896, EC 4.2.1.35). Catalysed by 3-isopropylmalate/(R)-2-methylmalate dehydratase large subunit: leuC; 3-isopropylmalate/(R)-2-methylmalate dehydratase small subunit: leuD.
Step 3: 2-Methylmaleate => D-erythro-3-Methylmalate. 2-Methylmaleate + H2O <=> D-erythro-3-Methylmalate (R03898, EC 4.2.1.35). Catalysed by 3-isopropylmalate/(R)-2-methylmalate dehydratase large subunit: leuC; 3-isopropylmalate/(R)-2-methylmalate dehydratase small subunit: leuD.
Step 4: D-erythro-3-Methylmalate => 2-Oxobutanoate. 2-Oxobutanoate + CO2 + NADH + H+ <=> D-erythro-3-Methylmalate + NAD+ (R00994, EC 1.1.1.85). Catalysed by 3-isopropylmalate dehydrogenase: leuB.

[Further reactions]
L-Aspartate => 4-Phospho-L-aspartate. ATP + L-Aspartate <=> ADP + 4-Phospho-L-aspartate (R00480, EC 2.7.2.4). Catalysed by aspartate kinase: Sinf_0311.
4-Phospho-L-aspartate => L-Aspartate 4-semialdehyde. L-Aspartate 4-semialdehyde + Orthophosphate + NADP+ <=> 4-Phospho-L-aspartate + NADPH + H+ (R02291, EC 1.2.1.11). Catalysed by aspartate-semialdehyde dehydrogenase: asd (Sinf_0957).
2-Oxoglutarate <=> L-Glutamate. L-Alanine + 2-Oxoglutarate <=> Pyruvate + L-Glutamate (R00258, EC 2.6.1.2). Catalysed by alanine-synthesizing transaminase: Sinf_1602.
2-Oxoglutarate => Succinyl-CoA. 2-Oxoglutarate + CoA + NAD+ <=> Succinyl-CoA + CO2 + NADH + H+ (R08549, EC 1.2.1.105). Catalysed by dihydrolipoyl dehydrogenase: Sinf_0851.
2-Oxoadipate => Glutaryl-CoA. 2-Oxoadipate + CoA + NAD+ <=> Glutaryl-CoA + CO2 + NADH + H+ (R01933, EC 1.2.1.-). Catalysed by dihydrolipoyl dehydrogenase: Sinf_0851.
Pyruvate => Acetyl-CoA. Pyruvate + CoA + NAD+ <=> Acetyl-CoA + CO2 + NADH + H+ (R00209, EC 1.2.1.104). Catalysed by pyruvate dehydrogenase E1 component subunit alpha: acoA (Sinf_0848); pyruvate dehydrogenase E1 component subunit beta: Sinf_0849; dihydrolipoyl dehydrogenase: Sinf_0851; pyruvate dehydrogenase E2 component (dihydrolipoyllysine-residue acetyltransferase): Sinf_0850.
(S)-2-Acetolactate => (R)-Acetoin. (S)-2-Acetolactate <=> (R)-Acetoin + CO2 (R02948, EC 4.1.1.5). Catalysed by acetolactate decarboxylase: alsD (Sinf_0654).
3-Methyl-2-oxobutanoic acid => 2-Methylpropanoyl-CoA. 3-Methyl-2-oxobutanoic acid + CoA + NAD+ <=> 2-Methylpropanoyl-CoA + CO2 + NADH + H+ (R01210, EC 1.2.1.25). Catalysed by dihydrolipoyl dehydrogenase: Sinf_0851.
2-Oxobutanoate <=> (S)-2-Aminobutanoate. (S)-2-Aminobutanoate + 2-Oxoglutarate <=> 2-Oxobutanoate + L-Glutamate (R10991, EC 2.6.1.42). Catalysed by branched-chain amino acid aminotransferase: ilvE.
(S)-3-Methyl-2-oxopentanoic acid => (S)-2-Methylbutanoyl-CoA. (S)-3-Methyl-2-oxopentanoic acid + CoA + NAD+ <=> (S)-2-Methylbutanoyl-CoA + CO2 + NADH + H+ (R03171, EC 1.2.1.25). Catalysed by dihydrolipoyl dehydrogenase: Sinf_0851.
alpha-Isopropylmalate => (2R,3S)-3-Isopropylmalate. (2R,3S)-3-Isopropylmalate <=> alpha-Isopropylmalate (R10170, EC 4.2.1.33). Catalysed by 3-isopropylmalate/(R)-2-methylmalate dehydratase large subunit: leuC; 3-isopropylmalate/(R)-2-methylmalate dehydratase small subunit: leuD.
(2R,3S)-3-Isopropylmalate => 4-Methyl-2-oxopentanoate. (2R,3S)-3-Isopropylmalate + NAD+ <=> 4-Methyl-2-oxopentanoate + CO2 + NADH + H+ (R10052, EC 1.1.1.85). Catalysed by 3-isopropylmalate dehydrogenase: leuB.
4-Methyl-2-oxopentanoate <=> L-Leucine. L-Leucine + 2-Oxoglutarate <=> 4-Methyl-2-oxopentanoate + L-Glutamate (R01090, EC 2.6.1.42). Catalysed by branched-chain amino acid aminotransferase: ilvE.
4-Methyl-2-oxopentanoate => 3-Methylbutanoyl-CoA. 4-Methyl-2-oxopentanoate + CoA + NAD+ <=> 3-Methylbutanoyl-CoA + CO2 + NADH + H+ (R01651, EC 1.2.1.25). Catalysed by dihydrolipoyl dehydrogenase: Sinf_0851.
2-(2'-Methylthio)ethylmalic acid <=> 3-(2'-Methylthio)ethylmalic acid (R08620, EC 4.2.1.170). Catalysed by 3-isopropylmalate/(R)-2-methylmalate dehydratase large subunit: leuC.
Links 2-Oxo-5-methylthiopentanoic acid and Homomethionine. 2-Oxo-5-methylthiopentanoic acid + L-Amino acid <=> Homomethionine + 2-Oxo acid (R08622, EC 2.6.1.-). Catalysed by branched-chain amino acid aminotransferase: ilvE.
2-(3'-Methylthio)propylmalic acid <=> 3-(3'-Methylthio)propylmalic acid (R08624, EC 4.2.1.170). Catalysed by 3-isopropylmalate/(R)-2-methylmalate dehydratase large subunit: leuC.
Links 2-Oxo-6-methylthiohexanoic acid and Dihomomethionine. 2-Oxo-6-methylthiohexanoic acid + L-Amino acid <=> Dihomomethionine + 2-Oxo acid (R08626, EC 2.6.1.-). Catalysed by branched-chain amino acid aminotransferase: ilvE.
2-(4'-Methylthio)butylmalic acid <=> 3-(4'-Methylthio)butylmalic acid (R08628, EC 4.2.1.170). Catalysed by 3-isopropylmalate/(R)-2-methylmalate dehydratase large subunit: leuC.
2-(5'-Methylthio)pentylmalic acid <=> 3-(5'-Methylthio)pentylmalic acid (R08634, EC 4.2.1.170). Catalysed by 3-isopropylmalate/(R)-2-methylmalate dehydratase large subunit: leuC.
2-(6'-Methylthio)hexylmalic acid <=> 3-(6'-Methylthio)hexylmalic acid (R08641, EC 4.2.1.170). Catalysed by 3-isopropylmalate/(R)-2-methylmalate dehydratase large subunit: leuC.
2-(7'-Methylthio)heptylmalic acid <=> 3-(7'-Methylthio)heptylmalic acid (R08645, EC 4.2.1.170). Catalysed by 3-isopropylmalate/(R)-2-methylmalate dehydratase large subunit: leuC.

[Modules complete in this genome]
Valine/isoleucine biosynthesis, pyruvate => valine / 2-oxobutanoate => isoleucine (M00019)
Citrate cycle, first carbon oxidation, oxaloacetate => 2-oxoglutarate (M00010)
Leucine biosynthesis, 2-oxoisovalerate => 2-oxoisocaproate (M00432)
Pyruvate oxidation, pyruvate => acetyl-CoA (M00307)
